Respiration in Roseburia intestinalis
Subsystem of Roseburia intestinalis L1 82 (maitevs/proyecto_redes), a genome-scale metabolic model of Roseburia intestinalis. It holds 3 reactions and 18 genes.
The model file names no subsystems; reactions are grouped by the subsystem or pathway that their identifiers have in BiGG, VMH, KEGG or MetaCyc, so a group may be only a fragment of its pathway.

1. ATP synthase (four protons for one ATP) (ATPS4)
   ADP [cytosol] + 4 H+ [extracellular] + phosphate [cytosol] => ATP-energy [cytosol] + 3 H+ [cytosol] + H2O [cytosol]
   Genes: (536231.5.peg.122 and 536231.5.peg.123 and 536231.5.peg.124 and 536231.5.peg.125 and 536231.5.peg.126 and 536231.5.peg.127 and 536231.5.peg.128 and 536231.5.peg.129) or (536231.5.peg.2383 and 536231.5.peg.2384 and 536231.5.peg.2385 and 536231.5.peg.2386 and 536231.5.peg.2387 and 536231.5.peg.2388 and 536231.5.peg.2389 and 536231.5.peg.2390)

2. Hydrogen:ferredoxin oxidoreductase (HYD4)
   Reduced-Ferredoxin => Oxidized-Ferredoxin + Hydrogen  (cytosol)

3. Aerobic reductase, extracellular (Riboflavin) (CYFO)
   O2 + 2 Reduced riboflavin => 2 H2O + 2 Riboflavin  (extracellular)
   Genes: 536231.5.3961_21.peg or 536231.5.3962_22.peg

Genes: 536231.5.peg.122, 536231.5.peg.123, 536231.5.peg.124, 536231.5.peg.125, 536231.5.peg.126, 536231.5.peg.127, 536231.5.peg.128, 536231.5.peg.129, 536231.5.peg.2383, 536231.5.peg.2384, 536231.5.peg.2385, 536231.5.peg.2386, 536231.5.peg.2387, 536231.5.peg.2388, 536231.5.peg.2389, 536231.5.peg.2390, 536231.5.3961_21.peg, 536231.5.3962_22.peg